Nucleotide interconversion in Lactobacillus fermentum ATCC 14931
Subsystem of AGORA 1.03 Lactobacillus fermentum ATCC 14931, a genome-scale metabolic model of Lactobacillus fermentum ATCC 14931. It holds 55 reactions and 31 genes.

1. Adenylate Kinase (ADK1), EC 2.7.4.3
   AMP + ATP <=> 2 ADP  (cytosol)
   Genes: 525325.3.peg.138

2. Adentylate Kinase (GTP) (ADK3), EC 2.7.4.10, 2.7.4.4
   AMP + GTP <=> ADP + GDP  (cytosol)
   Genes: 525325.3.peg.138

3. ADPribose Diphosphatase (ADPRDP), EC 3.6.1.13
   ADPribose + H2O => AMP + 2 H+ + alpha-D-Ribose 5-phosphate  (cytosol)
   Genes: 525325.3.peg.390

4. Adenylosuccinate Synthase (ADSS), EC 6.3.4.4
   L-aspartate(1-) + GTP + IMP => N6-(1,2-Dicarboxyethyl)-AMP + GDP + 2 H+ + phosphate  (cytosol)
   Genes: 525325.3.peg.700

5. 3, 5-Bisphosphate Nucleotidase (BPNT), EC 3.1.3.7, 3.1.3.97
   H2O + adenosine 3,5-bismonophosphate(4-) => AMP + phosphate  (cytosol)

6. ATPcytidine 5-Phosphotransferase (CYTDK1), EC 2.7.1.213, 2.7.1.48
   ATP + Cytidine => ADP + CMP + H+  (cytosol)
   Genes: 525325.3.peg.1413

7. cytidine kinase (GTP) (CYTDK2), EC 2.7.1.213, 2.7.1.48
   Cytidine + GTP => CMP + GDP + H+  (cytosol)
   Genes: 525325.3.peg.1413

8. Cytidylate Kinase (CMP) (CYTK1), EC 2.7.4.14, 2.7.4.25
   ATP + CMP <=> ADP + CDP  (cytosol)
   Genes: 525325.3.peg.1128

9. adenylate kinase (CTP) (ADK5)
   AMP + CTP <=> ADP + CDP  (cytosol)
   Genes: 525325.3.peg.138

10. Nucleoside-Diphosphate Kinase (ATP:CDP) (NDPK3), EC 2.7.4.6
   ATP + CDP <=> ADP + CTP  (cytosol)
   Genes: 525325.3.peg.998

11. ribonucleoside-triphosphate reductase (CTP) (RNTR3), EC 1.17.4.2
   CTP + Reduced thioredoxin => dCTP + H2O + Oxidized thioredoxin  (cytosol)
   Genes: 525325.3.peg.1320

12. adenylate kinase (dCTP) (ADK8)
   AMP + dCTP <=> ADP + dCDP  (cytosol)
   Genes: 525325.3.peg.138

13. Cytidylate Kinase (dCMP) (CYTK2), EC 2.7.4.13, 2.7.4.14, 2.7.4.25
   ATP + dCMP <=> ADP + dCDP  (cytosol)
   Genes: 525325.3.peg.1128

14. Nucleoside-Diphosphate Kinase (ATP:dCDP) (NDPK7), EC 2.7.4.6
   ATP + dCDP <=> ADP + dCTP  (cytosol)
   Genes: 525325.3.peg.998

15. Ribonucleoside-Diphosphate Reductase (CDP) (RNDR3), EC 1.17.4.1
   CDP + Reduced thioredoxin => dCDP + H2O + Oxidized thioredoxin  (cytosol)
   Genes: (525325.3.peg.16 and 525325.3.peg.1688 and 525325.3.peg.1689) or (525325.3.peg.16 and 525325.3.peg.1688 and 525325.3.peg.1689 and 525325.3.peg.245 and 525325.3.peg.246 and 525325.3.peg.247 and 525325.3.peg.248)

16. Deoxyadenosine Kinase (DADNK), EC 2.7.1.145, 2.7.1.74, 2.7.1.76
   ATP + 2-deoxyadenosine => ADP + dAMP(2-) + H+  (cytosol)
   Genes: 525325.3.peg.1351 or 525325.3.peg.93

17. ATP:AMP Phosphotransferase Ec:2.7.4.11 (r0345)
   ATP + dAMP(2-) <=> ADP + dADP  (cytosol)
   Genes: 525325.3.peg.138

18. adenylate kinase (dATP) (ADK7)
   AMP + dATP <=> ADP + dADP  (cytosol)
   Genes: 525325.3.peg.138

19. guanylate kinase (GMPdATP) (GK2), EC 2.7.4.8
   dATP + GMP <=> dADP + GDP  (cytosol)
   Genes: 525325.3.peg.1445 and 525325.3.peg.255

20. Nucleoside-Diphosphate Kinase (ATP:dADP) (NDPK8), EC 2.7.4.6
   ATP + dADP <=> ADP + dATP  (cytosol)
   Genes: 525325.3.peg.998

21. Deoxyuridine Kinase (ATP:Deoxyuridine) (DURIK1), EC 2.7.1.145, 2.7.1.21
   ATP + Deoxyuridine => ADP + dUMP + H+  (cytosol)
   Genes: 525325.3.peg.873

22. Thymidylate Synthase (TMDS), EC 2.1.1.45
   dUMP + 5,10-Methylenetetrahydrofolate => 7,8-Dihydrofolate + dTMP  (cytosol)
   Genes: 525325.3.peg.1120

23. DTMP Kinase (DTMPK), EC 2.7.4.12, 2.7.4.13, 2.7.4.9
   ATP + dTMP => ADP + dTDP  (cytosol)
   Genes: 525325.3.peg.1696

24. adenylate kinase (dTTP) (ADK10)
   AMP + dTTP <=> ADP + dTDP  (cytosol)
   Genes: 525325.3.peg.138

25. Nucleoside-Diphosphate Kinase (ATP:dTDP) (NDPK4), EC 2.7.4.6
   ATP + dTDP <=> ADP + dTTP  (cytosol)
   Genes: 525325.3.peg.998

26. ATP:dUMP Phosphotransferase (URIDK3)
   ATP + dUMP <=> ADP + dUDP  (cytosol)
   Genes: 525325.3.peg.548

27. adenylate kinase (dUTP) (ADK11)
   AMP + dUTP <=> ADP + dUDP  (cytosol)
   Genes: 525325.3.peg.138

28. Nucleoside-Diphosphate Kinase (ATP:dUDP) (NDPK6), EC 2.7.4.6
   ATP + dUDP <=> ADP + dUTP  (cytosol)
   Genes: 525325.3.peg.998

29. Guanosine ribohydrolase (GNNUC), EC 3.2.2.1, 3.2.2.8
   Guanosine + H2O => Guanine + D-ribose  (cytosol)
   Genes: (525325.3.peg.1497 and 525325.3.peg.1498 and 525325.3.peg.1499) or 525325.3.peg.214 or 525325.3.peg.728

30. IMP Dehydrogenase (IMPD), EC 1.1.1.205
   H2O + IMP + NAD+ => H+ + NADH + Xanthosine 5-phosphate  (cytosol)
   Genes: 525325.3.peg.735

31. GMP Synthase (GMPS2), EC 6.3.5.2
   ATP + L-glutamine + H2O + Xanthosine 5-phosphate => AMP + L-glutamate(1-) + GMP + 2 H+ + Diphosphate  (cytosol)
   Genes: 525325.3.peg.276

32. Guanylate Kinase (GMP:ATP) (GK1), EC 2.7.4.8
   ATP + GMP <=> ADP + GDP  (cytosol)
   Genes: 525325.3.peg.1445 and 525325.3.peg.255

33. Inosine hydrolase (INSH), EC 3.2.2.1, 3.2.2.2, 3.2.2.8
   H2O + Inosine => Hypoxanthine + D-ribose  (cytosol)
   Genes: (525325.3.peg.1497 and 525325.3.peg.1498 and 525325.3.peg.1499) or 525325.3.peg.214 or 525325.3.peg.728

34. Nucleoside-Diphosphate Kinase (ATP:GDP) (NDPK1), EC 2.7.4.6
   ATP + GDP <=> ADP + GTP  (cytosol)
   Genes: 525325.3.peg.998

35. Nucleoside-Diphosphate Kinase (ATP:UDP) (NDPK2), EC 2.7.4.6
   ATP + UDP <=> ADP + UTP  (cytosol)
   Genes: 525325.3.peg.998

36. CTP Synthase (NH3) (CTPS1), EC 6.3.4.2
   ATP + Ammonium + UTP => ADP + CTP + 2 H+ + phosphate  (cytosol)
   Genes: 525325.3.peg.1533

37. UTPcytidine 5-phosphotransferase (CYTDK4)
   Cytidine + UTP => CMP + H+ + UDP  (cytosol)
   Genes: 525325.3.peg.1413

38. ribonucleoside-triphosphate reductase (UTP) (RNTR4), EC 1.17.4.2
   Reduced thioredoxin + UTP => dUTP + H2O + Oxidized thioredoxin  (cytosol)
   Genes: 525325.3.peg.1320

39. Uridine triphosphate:AMP phosphotransferase (UTPATPT)
   AMP + UTP <=> ADP + UDP  (cytosol)
   Genes: 525325.3.peg.138

40. Ribonucleoside-Diphosphate Reductase (ADP) (RNDR1), EC 1.17.4.1
   ADP + Reduced thioredoxin => dADP + H2O + Oxidized thioredoxin  (cytosol)
   Genes: (525325.3.peg.16 and 525325.3.peg.1688 and 525325.3.peg.1689) or (525325.3.peg.16 and 525325.3.peg.1688 and 525325.3.peg.1689 and 525325.3.peg.245 and 525325.3.peg.246 and 525325.3.peg.247 and 525325.3.peg.248)

41. Ribonucleoside-Diphosphate Reductase (GDP) (RNDR2), EC 1.17.4.1
   GDP + Reduced thioredoxin => dGDP + H2O + Oxidized thioredoxin  (cytosol)
   Genes: (525325.3.peg.16 and 525325.3.peg.1688 and 525325.3.peg.1689) or (525325.3.peg.16 and 525325.3.peg.1688 and 525325.3.peg.1689 and 525325.3.peg.245 and 525325.3.peg.246 and 525325.3.peg.247 and 525325.3.peg.248)

42. adenylate kinase (dGTP) (ADK9)
   AMP + dGTP <=> ADP + dGDP  (cytosol)
   Genes: 525325.3.peg.138

43. Deoxyguanylate Kinase (dGMP:ATP) (DGK1), EC 2.7.4.12, 2.7.4.13, 2.7.4.8
   ATP + dGMP <=> ADP + dGDP  (cytosol)
   Genes: 525325.3.peg.1445 and 525325.3.peg.255

44. Nucleoside-Diphosphate Kinase (ATP:dGDP) (NDPK5), EC 2.7.4.6
   ATP + dGDP <=> ADP + dGTP  (cytosol)
   Genes: 525325.3.peg.998

45. Nucleoside triphosphate tripolyhydrolase (NTPTP1), EC 3.1.5.1
   dGTP + H2O => Deoxyguanosine + triphosphate(5-)  (cytosol)
   Genes: 525325.3.peg.1530

46. ATP:Deoxyguanosine 5-Phosphotransferase (r0456)
   ATP + Deoxyguanosine => ADP + dGMP + H+  (cytosol)
   Genes: 525325.3.peg.1351 or 525325.3.peg.93

47. adenylate kinase (Inorganic triphosphate) (ADK2), EC 2.7.4.3
   AMP + triphosphate(5-) <=> ADP + Diphosphate  (cytosol)
   Genes: 525325.3.peg.138

48. Ribonucleoside-Diphosphate Reductase (UDP) (RNDR4), EC 1.17.4.1
   Reduced thioredoxin + UDP => dUDP + H2O + Oxidized thioredoxin  (cytosol)
   Genes: (525325.3.peg.16 and 525325.3.peg.1688 and 525325.3.peg.1689) or (525325.3.peg.16 and 525325.3.peg.1688 and 525325.3.peg.1689 and 525325.3.peg.245 and 525325.3.peg.246 and 525325.3.peg.247 and 525325.3.peg.248)

49. ribonucleoside-triphosphate reductase (ATP) (RNTR1), EC 1.17.4.2
   ATP + Reduced thioredoxin => dATP + H2O + Oxidized thioredoxin  (cytosol)
   Genes: 525325.3.peg.1320

50. ribonucleoside-triphosphate reductase (GTP) (RNTR2), EC 1.17.4.2
   GTP + Reduced thioredoxin => dGTP + H2O + Oxidized thioredoxin  (cytosol)
   Genes: 525325.3.peg.1320

51. Thymidine Kinase (ATP:Thymidine) (TMDK1), EC 2.7.1.145, 2.7.1.21
   ATP + Thymidine => ADP + dTMP + H+  (cytosol)
   Genes: 525325.3.peg.873

52. UMP Kinase (UMPK), EC 2.7.4.14, 2.7.4.22, 2.7.4.4
   ATP + UMP <=> ADP + UDP  (cytosol)
   Genes: 525325.3.peg.548

53. Xanthosine hydrolase (XTSNH), EC 3.2.2.1
   H2O + xanthosine => D-ribose + Xanthine  (cytosol)
   Genes: (525325.3.peg.1497 and 525325.3.peg.1498 and 525325.3.peg.1499) or 525325.3.peg.214 or 525325.3.peg.728

54. ITPcytidine 5-phosphotransferase (CYTDK3)
   Cytidine + ITP(3-) => CMP + H+ + IDP(3-)  (cytosol)
   Genes: 525325.3.peg.1128

55. Nucleoside-Diphosphate Kinase (ATP:IDP) (NDPK9), EC 2.7.4.6
   ATP + IDP(3-) <=> ADP + ITP(3-)  (cytosol)
   Genes: 525325.3.peg.998

Genes: 525325.3.peg.138, 525325.3.peg.390, 525325.3.peg.700, 525325.3.peg.1533, 525325.3.peg.1413, 525325.3.peg.1128, 525325.3.peg.1351, 525325.3.peg.93, 525325.3.peg.1445, 525325.3.peg.255, 525325.3.peg.1696, 525325.3.peg.873, 525325.3.peg.276, 525325.3.peg.1497, 525325.3.peg.1498, 525325.3.peg.1499, 525325.3.peg.214, 525325.3.peg.728, 525325.3.peg.735, 525325.3.peg.998, 525325.3.peg.1530, 525325.3.peg.16, 525325.3.peg.1688, 525325.3.peg.1689, 525325.3.peg.245, 525325.3.peg.246, 525325.3.peg.247, 525325.3.peg.248, 525325.3.peg.1320, 525325.3.peg.1120, 525325.3.peg.548